One subsystem of SRR9219860.asm1 (Gibbons-Lab/2021_microbiome_course_data), a genome-scale metabolic model of an organism or community that the file does not name: 8 reactions and 15 genes.
The model file names no subsystems; reactions are grouped by the subsystem or pathway that their identifiers have in BiGG, VMH, KEGG or MetaCyc, so a group may be only a fragment of its pathway.

1. Acyl-CoA dehydrogenase (butanoyl-CoA), EC 1.3.1.44, 1.3.1.9, 1.3.99.2
   Crotonoyl-CoA + H+ + Nicotinamide adenine dinucleotide - reduced => Butanoyl-CoA + Nicotinamide adenine dinucleotide  (cytosol)
   Genes: k141_1825_218 or k141_2172_1

2. Acyl-CoA dehydrogenase (hexanoyl-CoA), EC 1.3.1.44
   H+ + Trans-Hex-2-enoyl-CoA + Nicotinamide adenine dinucleotide - reduced <=> Hexanoyl-CoA (n-C6:0CoA) + Nicotinamide adenine dinucleotide  (cytosol)
   Genes: k141_1825_218 or k141_2183_6

3. Acyl-CoA dehydrogenase (octanoyl-CoA), EC 1.3.99.3
   Nicotinamide adenine dinucleotide + Octanoyl-CoA (n-C8:0CoA) <=> H+ + Nicotinamide adenine dinucleotide - reduced + Trans-Oct-2-enoyl-CoA  (cytosol)
   Genes: k141_1825_218 or k141_2183_6

4. Fatty acid  CoA ligase  tetradecanoate
   ATP + Coenzyme A + Tetradecanoate (n-C14:0) => AMP + Diphosphate + Tetradecanoyl-CoA (n-C14:0CoA)  (cytosol)
   Genes: k141_1592_13 or k141_1592_26 or k141_2208_109 or k141_2276_1 or k141_2558_3 or k141_485_4 or k141_624_166 or k141_624_267

5. Acyl-CoA dehydrogenase (tetradecanoyl-CoA), EC 1.3.99.3
   Nicotinamide adenine dinucleotide + Tetradecanoyl-CoA (n-C14:0CoA) <=> H+ + Nicotinamide adenine dinucleotide - reduced + Trans-Tetradec-2-enoyl-CoA  (cytosol)
   Genes: k141_1825_218 or k141_2183_6

6. 3 hydroxyacyl CoA dehydratase  3 hydroxybutanoyl CoA
   (S)-3-Hydroxybutanoyl-CoA <=> (R)-3-Hydroxybutyryl-CoA  (cytosol)
   Genes: k141_2165_5 or k141_2208_90

7. R hydroxy acyl CoA thioesterase  C40
   (R)-3-Hydroxybutyryl-CoA + H2O => (R)-3-Hydroxybutanoate + Coenzyme A + H+  (cytosol)
   Genes: k141_2386_94

8. HBCH
   (S)-3-Hydroxybutanoyl-CoA + 4 H+ => Crotonyl-CoA + H2O  (cytosol)
   Genes: k141_1825_215

Genes: k141_1825_218, k141_2172_1, k141_2183_6, k141_1592_13, k141_1592_26, k141_2208_109, k141_2276_1, k141_2558_3, k141_485_4, k141_624_166, k141_624_267, k141_2165_5, k141_2208_90, k141_1825_215, k141_2386_94

Subsystem: Fatty Acid Degradation